One subsystem of SRR9220573.asm1 (Gibbons-Lab/2021_microbiome_course_data), a genome-scale metabolic model of an organism or community that the file does not name: 24 reactions and 45 genes.
The model file names no subsystems; reactions are grouped by the subsystem or pathway that their identifiers have in BiGG, VMH, KEGG or MetaCyc, so a group may be only a fragment of its pathway.

1. AADb
   Acetate + ATP <-> Acetyl-adenylate + Diphosphate  (cytosol)
   Genes: k141_23_203

2. AADa
   Acetyl-adenylate + CoA <-> Acetyl-CoA + AMP  (cytosol)
   Genes: k141_23_203

3. Acetaldehyde dehydrogenase (acetylating), EC 1.2.1.10
   Acetaldehyde + CoA + NAD+ <-> Acetyl-CoA + H+ + NADH  (cytosol)
   Genes: k141_12_128 or k141_20_198 or k141_32_289

4. Phosphotransacetylase, EC 2.3.1.8
   Acetyl-CoA + Phosphate <-> Acetyl phosphate + CoA  (cytosol)
   Genes: k141_12_115 or k141_12_125 or k141_12_280

5. Acetate kinase, EC 2.7.2.1, 2.7.2.15
   Acetate + ATP <-> Acetyl phosphate + ADP  (cytosol)
   Genes: k141_12_281 or k141_12_531 or k141_20_410 or k141_32_378

6. Succinyl-CoA:acetate CoA transferase, EC 2.8.3.18
   Acetate + Succinyl-CoA <-> Acetyl-CoA + Succinate  (cytosol)
   Genes: k141_10_145

7. 2-alpha-Hydroxyethylthiamine diphosphate lipoamide
   Hydroxy ethyl Thiamin diphosphate + Lipoamide <-> S-Acetyldihydrolipoamide + Thiamine diphosphate  (cytosol)
   Genes: k141_32_85

8. Acetyl-CoA synthetase, EC 6.2.1.1
   Acetate + ATP + CoA -> Acetyl-CoA + AMP + Diphosphate  (cytosol)
   Genes: k141_23_203 or k141_25_7

9. Alcohol dehydrogenase (L-lactaldehyde), EC 1.1.1.21, 1.1.1.6, 1.1.1.78
   L-Lactaldehyde + NAD+ <-> H+ + Methylglyoxal + NADH  (cytosol)
   Genes: k141_20_62 or k141_21_243

10. MLG
   Reduced glutathione + H+ + Methylglyoxal -> S-lactoyl-glutathione  (cytosol)
   Genes: k141_9_63

11. SLGH
   H2O + S-lactoyl-glutathione -> Reduced glutathione + 2 H+ + D-Lactate  (cytosol)
   Genes: k141_36_30

12. D-Lactaldehyde NAD+ oxidoreductase (glutathione-formylating)
   Reduced glutathione + D-Lactaldehyde + NAD+ <-> H+ + (R)-S-Lactoylglutathione + NADH  (cytosol)
   Genes: k141_20_62

13. D-lactate dehydrogenase, EC 1.1.1.28
   D-Lactate + NAD+ <-> H+ + NADH + Pyruvate  (cytosol)
   Genes: k141_12_440 or k141_20_79

14. D3AIBT
   D-3-Amino-isobutanoate + Pyruvate <-> 2-Methyl-3-oxopropanoate + L-Alanine  (cytosol)

15. Pyruvate formate lyase, EC 2.3.1.54
   CoA + Pyruvate -> Acetyl-CoA + Formate  (cytosol)
   Genes: k141_10_72 or k141_24_25 or k141_25_2 or k141_36_6 or (k141_10_71 and k141_10_72) or (k141_10_71 and k141_24_25) or (k141_24_24 and k141_24_25) or (k141_25_2 and k141_36_5) or (k141_32_377 and k141_36_5) or (k141_36_5 and k141_36_6) or (k141_25_2 and k141_36_5 and k141_36_6)

16. Pyruvate flavodoxin oxidoreductase, EC 1.2.7.-, 1.2.7.1
   CoA + Flavodoxin (oxidized) - obsolete + H+ + Pyruvate -> Acetyl-CoA + CO2 + Flavodoxin (reduced) - obsolete  (cytosol)
   Genes: (k141_16_166 and k141_20_83) or (k141_20_83 and k141_21_6)

17. Pyruvate decarboxylase, EC 4.1.1.1
   H+ + Pyruvate -> Acetaldehyde + CO2  (cytosol)
   Genes: k141_12_188

18. Alcohol dehydrogenase  reverse rxn  acetaldehyde   ethanol, EC 1.1.1.1, 1.1.1.71
   Acetaldehyde + H+ + NADH <-> Ethanol + NAD+  (cytosol)
   Genes: k141_16_34 or k141_20_62 or k141_23_231 or k141_32_504 or k141_39_232 or k141_39_256

19. Alcohol dehydrogenase (ethanol), EC 1.1.1.1, 1.1.1.71
   Ethanol + NAD+ <-> Acetaldehyde + H+ + NADH  (cytosol)
   Genes: k141_12_130 or k141_12_536 or k141_20_198 or k141_20_62 or k141_39_232

20. Aldose reductase (acetol)
   Acetol cytosol + H+ + NADPH -> (S)-Propane-1,2-diol + NADP+  (cytosol)
   Genes: k141_12_536 or k141_18_1 or k141_32_290

21. (S)-Malate:(acceptor) oxidoreductase, EC 1.1.5.4
   FAD + L-Malate -> FADH2 + Oxaloacetate  (cytosol)
   Genes: k141_12_362

22. Oxaloacetate decarboxylase, EC 1.1.1.38, 1.1.1.40, 4.1.1.3
   H+ + Oxaloacetate -> CO2 + Pyruvate  (cytosol)
   Genes: k141_12_115 or k141_20_411

23. L LACD
   2 Ferricytochrome c C42H52FeN8O6S2 + L-Lactate -> 2 Ferrocytochrome c C42H53FeN8O6S2 + Pyruvate  (cytosol)
   Genes: k141_39_245

24. Sodium transport out via ABC system, EC 3.6.3.15, 3.6.3.7
   ATP [cytosol] + H2O [cytosol] + Sodium [cytosol] -> ADP [cytosol] + H+ [cytosol] + Sodium [extracellular space] + Phosphate [cytosol]
   Genes: k141_39_152

Subsystem: Pyruvate metabolism